Path2Models BMID000000142688: Biosynthesis of unsaturated fatty acids
Organism: Tepidanaerobacter acetatoxydans (strain DSM 21804 / JCM 16047 / Re1)
5 reactions and 4 genes.
The model assigns no subsystems; reactions are grouped by the KEGG pathway of their KEGG reaction, so a group may be only a fragment of its pathway. Arrows are two-way because the pipeline did not curate directions.

- H2O + (2E)-Octadecenoyl-[acp] ⇌ 3-Hydroxyoctadecanoyl-[acp] in the intracellular. R07764 (EC 4.2.1.134), encoded by TEPIRE1_23800.
- H(+) + 3-Oxostearoyl-[acp] + NADPH ⇌ 3-Hydroxyoctadecanoyl-[acp] + NADP(+) in the intracellular. R07763 (EC 1.1.1.100), encoded by TEPIRE1_13470.
- H(+) + 3-oxooctadecanoyl-CoA(4-) + NADPH ⇌ 3-hydroxyoctadecanoyl-CoA(4-) + NADP(+) in the intracellular. R07759 (EC 1.1.1.-, 1.1.1.211, 1.1.1.330), encoded by TEPIRE1_13470.
- CO(2) + 3-Oxostearoyl-[acp] + holo-[acyl-carrier protein] ⇌ carboxyacetyl-[acyl-carrier protein] + palmitoyl-[acyl-carrier protein] in the intracellular. R07762 (EC 2.3.1.179, 2.3.1.199, 2.3.1.41), encoded by TEPIRE1_13490.
- H(+) + NADH(2-) + (2E)-Octadecenoyl-[acp] ⇌ Octadecanoyl-[acyl-carrier protein] + NAD(+) in the intracellular. R07765 (EC 1.3.1.93), encoded by TEPIRE1_13450.